Sulfur cycle - Vreelandella aquamarina Althf1
KEGG pathway haxi01320
Organism: Vreelandella aquamarina Althf1 (Prokaryotes > Bacteria > other Gammaproteobacteria > Vreelandella)
The steps and any description are KEGG's general ones. This genome's genes are matched to them by orthology.
Class: Pathway map

Sulfur is one of the six most common chemical elements CHNOPS that constitute living organisms. This map shows a biogeochemical cycle of sulfur compounds and how different microorganisms are responsible for chemical transformations under different environments including atmospheric, hydrospheric and lithospheric environments. Details of chemical reactions and responsible enzymes are shown in map00920 for Sulfur metabolism. Here chemical transformations are represented by KEGG modules, including sulfur reduction from elemental sulfur to hydrogen sulfide by sulfur-reducing bacteria and archaea, sulfide oxidation from hydrogen sulfide to elemental sulfur by sulfur-oxidizing phototrophs, sulfur oxidataion from thiosulfate to sulfate by sulfur-oxidizing chemotrophs, dissimilatory sulfate reduction by sulfate-reducing bacteria and archaea, and assimilatory sulfate reduction by both prokaryotes and eukaryotes excluding animals.

## Assimilatory sulfate reduction, sulfate => H2S (module M00176, partly present)
(1) Sulfate => Adenylyl sulfate. ATP + Sulfate <=> Diphosphate + Adenylyl sulfate (R00529, EC 2.7.7.4). Catalysed by sulfate adenylyltransferase subunit 1: HAALTHF_29780n, cysN (HAALTHF_30220n); sulfate adenylyltransferase subunit 2: HAALTHF_29760n, cysD (HAALTHF_30210n).
(2) Adenylyl sulfate => 3'-Phosphoadenylyl sulfate. ATP + Adenylyl sulfate <=> ADP + 3'-Phosphoadenylyl sulfate (R00509, EC 2.7.1.25). Catalysed by adenylylsulfate kinase: HAALTHF_29790n.
(3) 3'-Phosphoadenylyl sulfate => Sulfite. Thioredoxin + 3'-Phosphoadenylyl sulfate <=> Thioredoxin disulfide + Sulfite + Adenosine 3',5'-bisphosphate (R02021, EC 1.8.4.8). Catalysed by phosphoadenosine phosphosulfate reductase: HAALTHF_45360n.
(4) Sulfite => Hydrogen sulfide. Hydrogen sulfide + 3 NADP+ + 3 H2O <=> Sulfite + 3 NADPH + 3 H+ (R00858, EC 1.8.1.2). Catalysed by sulfite reductase (NADPH) hemoprotein beta-component: HAALTHF_37590n.

## Further reactions
  Thiosulfate => Sulfate. Thiosulfate + 5 H2O + 8 Ferricytochrome c <=> 2 Sulfate + 8 Ferrocytochrome c + 10 H+ (R10151). Catalysed by L-cysteine S-thiosulfotransferase: HAALTHF_40700n.
  Links Tetrathionate and Thiosulfate. Tetrathionate + 2 e- <=> 2 Thiosulfate (R10150). Catalysed by tetrathionate reductase subunit B: ttrB (HAALTHF_26590n); tetrathionate reductase subunit C: HAALTHF_26580n.

## Other genes on the map
  HAALTHF_15330n: hypothetical protein [K16937; EC 1.8.5.2]
